bin77.mdl (vicru93/Community-scale-metabolic-modelling-in-AD): Pyruvate metabolism
Organism: an organism or community that the file does not name
4 reactions and 6 genes.
The model file names no subsystems; reactions are grouped by the subsystem or pathway that their identifiers have in BiGG, VMH, KEGG or MetaCyc, so a group may be only a fragment of its pathway.

- NADP + L-Malate → NADPH + CO2 + Pyruvate in the cytosol. (S)-Malate:NADP+ oxidoreductase(oxaloacetate-decarboxylating) (EC 1.1.1.40), encoded by bin77.fa_assembly.RAST.CDS.548 and bin77.fa_assembly.RAST.CDS.548_mRNA. Rhea 18256, 18254; KEGG R00216; MetaNetX MNXR101443.
- ATP + Phosphate + Pyruvate → PPi + AMP + Phosphoenolpyruvate + 2 H+ in the cytosol. ATP:pyruvate,phosphate phosphotransferase (EC 2.7.9.1), encoded by bin77.fa_assembly.RAST.CDS.1033_mRNA and bin77.fa_assembly.RAST.CDS.1033. Rhea 10759; KEGG R00206; MetaNetX MNXR103107.
- (R)-S-Lactoylglutathione ⇌ GSH + 2-Oxopropanal in the cytosol. (R)-S-Lactoylglutathione methylglyoxal-lyase (isomerizing) (EC 4.4.1.5), encoded by bin77.fa_assembly.RAST.CDS.218 and bin77.fa_assembly.RAST.CDS.218_mRNA. Rhea 19072; KEGG R02530; MetaNetX MNXR100355.
- FAD + H+ + L-Malate → FADH2 + Oxaloacetate in the cytosol. (S)-Malate:(acceptor) oxidoreductase (EC 1.1.5.4), no gene assigned. Rhea 31294; KEGG R01257; MetaNetX MNXR97508.